One subsystem of AGORA 1.03 Acinetobacter baumannii AB0057, a genome-scale metabolic model of Acinetobacter baumannii AB0057: 11 reactions and 9 genes.

- apoprotein + CoA => acyl carrier protein + H+ + adenosine 3,5-bismonophosphate(4-) in the cytosol. acyl-carrier protein synthase (EC 2.7.8.7), encoded by unknown gene.
- 2-Dehydropantoate <=> 3-methyl-2-oxobutanoate + formaldehyde in the cytosol. 2 dehydropantoate formaldehyde lyase 3 methyl 2 oxobutanoate forming, encoded by g.1744.peg.1005.
- 3-methyl-2-oxobutanoate + H2O + 5,10-Methylenetetrahydrofolate => 2-Dehydropantoate + 5,6,7,8-Tetrahydrofolate in the cytosol. 3-methyl-2-oxobutanoate hydroxymethyltransferase (EC 2.1.2.11), encoded by 480119.5.peg.673.
- 2-Dehydropantoate + H+ + NADPH <=> NADP+ + (R)-Pantoate in the cytosol. 2 dehydropantoate 2 reductase, encoded by g.1744.peg.3706.
- beta-alanine + ATP + (R)-Pantoate => AMP + H+ + (R)-Pantothenate + Diphosphate in the cytosol. pantothenate synthase (EC 6.3.2.1), encoded by 480119.5.peg.674.
- ATP + (R)-Pantothenate => D-4-Phosphopantothenate + ADP + H+ in the cytosol. Pantothenate Kinase (EC 2.7.1.33), encoded by 480119.5.peg.824.
- D-4-Phosphopantothenate + ATP + L-cysteine => N-((R)-4-Phosphopantothenoyl)-L-cysteine + AMP + H+ + Diphosphate in the cytosol. Phosphopantothenate-Cysteine Ligase (EC 6.3.2, 6.3.2.5), encoded by 480119.5.peg.3286.
- N-((R)-4-Phosphopantothenoyl)-L-cysteine + H+ => CO2 + Pantetheine 4-phosphate in the cytosol. Phosphopantothenoylcysteine Decarboxylase (EC 4.1.1.36), encoded by 480119.5.peg.3286.
- ATP + H+ + Pantetheine 4-phosphate => Dephospho-CoA + Diphosphate in the cytosol. Phosphopantetheine Adenylyltransferase (Ec 2.7.7.3), encoded by 480119.5.peg.872.
- ATP + Dephospho-CoA => ADP + CoA + H+ in the cytosol. Dephospho Coenzyme A Kinase (EC 2.7.1.24), encoded by 480119.5.peg.404.
- D-4-Phosphopantothenate + CTP + L-cysteine => N-((R)-4-Phosphopantothenoyl)-L-cysteine + CMP + H+ + Diphosphate in the cytosol. (R)-4-Phosphopantothenate:L-Cysteine Ligase Ec:6.3.2.5, encoded by g.1744.peg.2579.

Genes: g.1744.peg.1005, 480119.5.peg.404, g.1744.peg.3706, 480119.5.peg.673, 480119.5.peg.674, 480119.5.peg.824, 480119.5.peg.3286, 480119.5.peg.872, g.1744.peg.2579

Subsystem: CoA synthesis